Transport, periplasmatic in Escherichia coli KTE87 (part 4 of 5)
Subsystem of AGORA2 Escherichia coli KTE87, a genome-scale metabolic model of Escherichia coli KTE87, version 2.01. It holds 1137 reactions.

679. Ketoprofen (2-(3-Benzoylphenyl)Propionic Acid) diffusion extracellular to periplasm
   Ketoprofen (2-(3-Benzoylphenyl)Propionic Acid) [extracellular space] ⇌ Ketoprofen (2-(3-Benzoylphenyl)Propionic Acid) [periplasm]

680. potassium diffusion extracellular to periplasm
   potassium [extracellular space] ⇌ potassium [periplasm]

681. potassium transport via uniport reversible (facilitated diffusion), periplasmatic
   potassium [periplasm] ⇌ potassium [cytosol]

682. potassium proton antiporter irreversible, periplasmatic
   H+ [periplasm] + potassium [cytosol] → H+ [cytosol] + potassium [periplasm]

683. Lactulose diffusion extracellular to periplasm
   Lactulose [extracellular space] ⇌ Lactulose [periplasm]

684. Lactulose transport via proton symport, periplasmatic
   H+ [periplasm] + Lactulose [periplasm] ⇌ H+ [cytosol] + Lactulose [cytosol]

685. D-lactate diffusion extracellular to periplasm
   D-lactate [extracellular space] ⇌ D-lactate [periplasm]

686. D-Lactate Transport via Proton Symport, periplasmatic
   H+ [periplasm] + D-lactate [periplasm] ⇌ H+ [cytosol] + D-lactate [cytosol]

687. L-lactate diffusion extracellular to periplasm
   L-lactate [extracellular space] ⇌ L-lactate [periplasm]

688. L-Lactate Reversible Transport via Proton Symport, periplasmatic
   H+ [periplasm] + L-lactate [periplasm] ⇌ H+ [cytosol] + L-lactate [cytosol]

689. Lactose diffusion extracellular to periplasm
   Lactose [extracellular space] ⇌ Lactose [periplasm]

690. lactose transport via ABC system (import), periplasmatic
   ATP [cytosol] + H2O [cytosol] + Lactose [periplasm] → ADP [cytosol] + H+ [cytosol] + Lactose [cytosol] + phosphate [cytosol]

691. Lactose transport via proton symport, periplasmatic
   H+ [periplasm] + Lactose [periplasm] ⇌ H+ [cytosol] + Lactose [cytosol]

692. L-cysteate(1-) diffusion extracellular to periplasm
   L-cysteate(1-) [extracellular space] ⇌ L-cysteate(1-) [periplasm]

693. L-cysteate transport via ABC system, periplasmatic
   L-cysteate(1-) [periplasm] + ATP [cytosol] + H2O [cytosol] → L-cysteate(1-) [cytosol] + ADP [cytosol] + H+ [cytosol] + phosphate [cytosol]

694. L-leucine diffusion extracellular to periplasm
   L-leucine [extracellular space] ⇌ L-leucine [periplasm]

695. L-leucine transport via ABC system, periplasmatic
   ATP [cytosol] + H2O [cytosol] + L-leucine [periplasm] → ADP [cytosol] + H+ [cytosol] + L-leucine [cytosol] + phosphate [cytosol]

696. L-leucine reversible transport via proton symport, periplasmatic
   H+ [periplasm] + L-leucine [periplasm] ⇌ H+ [cytosol] + L-leucine [cytosol]

697. beta-glucuronidase reaction product export Losartan-E3174/ losartan-M6, periplasmatic
   Losartan-E3174/ losartan-M6 [cytosol] → Losartan-E3174/ losartan-M6 [periplasm]

698. Losartan-E3174/ losartan-M6 diffusion extracellular to periplasm
   Losartan-E3174/ losartan-M6 [extracellular space] ⇌ Losartan-E3174/ losartan-M6 [periplasm]

699. Losartan-N1-glucuronide diffusion extracellular to periplasm
   Losartan-N1-glucuronide [extracellular space] ⇌ Losartan-N1-glucuronide [periplasm]

700. Glucuronate transport in via proton symport Losartan-N1-glucuronide, periplasmatic
   H+ [periplasm] + Losartan-N1-glucuronide [periplasm] → H+ [cytosol] + Losartan-N1-glucuronide [cytosol]

701. Losartan-M4 (glucuronide derivative) diffusion extracellular to periplasm
   Losartan-M4 (glucuronide derivative) [extracellular space] ⇌ Losartan-M4 (glucuronide derivative) [periplasm]

702. Glucuronate transport in via proton symport Losartan-M4 (glucuronide derivative), periplasmatic
   H+ [periplasm] + Losartan-M4 (glucuronide derivative) [periplasm] → H+ [cytosol] + Losartan-M4 (glucuronide derivative) [cytosol]

703. Losartan-N2-glucuronide / Losartan-M7 diffusion extracellular to periplasm
   Losartan-N2-glucuronide / Losartan-M7 [extracellular space] ⇌ Losartan-N2-glucuronide / Losartan-M7 [periplasm]

704. Glucuronate transport in via proton symport Losartan-N2-glucuronide / Losartan-M7, periplasmatic
   H+ [periplasm] + Losartan-N2-glucuronide / Losartan-M7 [periplasm] → H+ [cytosol] + Losartan-N2-glucuronide / Losartan-M7 [cytosol]

705. beta-glucuronidase reaction product export Losartan, periplasmatic
   Losartan [cytosol] → Losartan [periplasm]

706. Losartan diffusion extracellular to periplasm
   Losartan [extracellular space] ⇌ Losartan [periplasm]

707. Glycodeoxycholic Acid diffusion extracellular to periplasm
   Glycodeoxycholic Acid [extracellular space] ⇌ Glycodeoxycholic Acid [periplasm]

708. Maltohexaose diffusion extracellular to periplasm
   Maltohexaose [extracellular space] ⇌ Maltohexaose [periplasm]

709. maltohexaose transport via ABC system, periplasmatic
   ATP [cytosol] + H2O [cytosol] + Maltohexaose [periplasm] → ADP [cytosol] + H+ [cytosol] + Maltohexaose [cytosol] + phosphate [cytosol]

710. maltotriose diffusion extracellular to periplasm
   maltotriose [extracellular space] ⇌ maltotriose [periplasm]

711. Maltotriose transport via ABC system, periplasmatic, EC 3.6.3
   ATP [cytosol] + H2O [cytosol] + maltotriose [periplasm] → ADP [cytosol] + H+ [cytosol] + maltotriose [cytosol] + phosphate [cytosol]

712. Maltose diffusion extracellular to periplasm
   Maltose [extracellular space] ⇌ Maltose [periplasm]

713. maltose transport via ABC system, periplasmatic, EC 3.6.3.19
   ATP [cytosol] + H2O [cytosol] + Maltose [periplasm] → ADP [cytosol] + H+ [cytosol] + Maltose [cytosol] + phosphate [cytosol]

714. maltose transport via PEP:Pyr PTS, periplasmatic
   Maltose [periplasm] + Phosphoenolpyruvate [cytosol] → Maltose 6-phosphate [cytosol] + Pyruvate [cytosol]

715. (S)-malate(2-) diffusion extracellular to periplasm
   L-malate [extracellular space] ⇌ L-malate [periplasm]

716. Malate transport via proton symport (2 H), periplasmatic
   2 H+ [periplasm] + L-malate [periplasm] → 2 H+ [cytosol] + L-malate [cytosol]

717. L-malate reversible transport via proton symport, periplasmatic
   H+ [periplasm] + L-malate [periplasm] ⇌ H+ [cytosol] + L-malate [cytosol]

718. D-Mannose 6-phosphate diffusion extracellular to periplasm
   D-Mannose 6-phosphate [extracellular space] ⇌ D-Mannose 6-phosphate [periplasm]

719. Mannose-6-phosphate transport via phosphate antiport, periplasmatic
   D-Mannose 6-phosphate [periplasm] + 2 phosphate [cytosol] → D-Mannose 6-phosphate [cytosol] + 2 phosphate [periplasm]

720. mannotriose (beta-1,4) diffusion extracellular to periplasm
   mannotriose (beta-1,4) [extracellular space] ⇌ mannotriose (beta-1,4) [periplasm]

721. mannotriose transport via ABC transporter, periplasmatic
   ATP [cytosol] + H2O [cytosol] + mannotriose (beta-1,4) [periplasm] → ADP [cytosol] + H+ [cytosol] + mannotriose (beta-1,4) [cytosol] + phosphate [cytosol]

722. D-Mannose diffusion extracellular to periplasm
   D-Mannose [extracellular space] ⇌ D-Mannose [periplasm]

723. mannose transport via ABC transporter, periplasmatic
   ATP [cytosol] + H2O [cytosol] + D-Mannose [periplasm] → ADP [cytosol] + H+ [cytosol] + D-Mannose [cytosol] + phosphate [cytosol]

724. D-mannose transport via PEP:Pyr PTS, periplasmatic
   D-Mannose [periplasm] + Phosphoenolpyruvate [cytosol] → D-Mannose 6-phosphate [cytosol] + Pyruvate [cytosol]

725. Midazolam-Glucuronide diffusion extracellular to periplasm
   Midazolam-Glucuronide [extracellular space] ⇌ Midazolam-Glucuronide [periplasm]

726. Glucuronate transport in via proton symport Midazolam-glucuronide, periplasmatic
   H+ [periplasm] + Midazolam-Glucuronide [periplasm] → H+ [cytosol] + Midazolam-Glucuronide [cytosol]

727. Midazolam Glucuronide diffusion extracellular to periplasm
   Midazolam Glucuronide [extracellular space] ⇌ Midazolam Glucuronide [periplasm]

728. Glucuronate transport in via proton symport Midazolam Glucuronide, periplasmatic
   H+ [periplasm] + Midazolam Glucuronide [periplasm] → H+ [cytosol] + Midazolam Glucuronide [cytosol]

729. beta-glucuronidase reaction product export Midazolam, periplasmatic
   Midazolam [cytosol] → Midazolam [periplasm]

730. Midazolam diffusion extracellular to periplasm
   Midazolam [extracellular space] ⇌ Midazolam [periplasm]

731. methanol diffusion extracellular to periplasm
   methanol [extracellular space] ⇌ methanol [periplasm]

732. Methanol Diffusion, periplasmatic
   methanol [periplasm] ⇌ methanol [cytosol]

733. L-methionyl-L-alanine diffusion extracellular to periplasm
   L-methionyl-L-alanine [extracellular space] ⇌ L-methionyl-L-alanine [periplasm]

734. L-methionyl-L-alanine transport via ABC system, periplasmatic
   ATP [cytosol] + H2O [cytosol] + L-methionyl-L-alanine [periplasm] → ADP [cytosol] + H+ [cytosol] + L-methionyl-L-alanine [cytosol] + phosphate [cytosol]

735. L-methionine-R-sulfoxide diffusion extracellular to periplasm
   L-methionine-R-sulfoxide [extracellular space] ⇌ L-methionine-R-sulfoxide [periplasm]

736. L-methionine R-oxide transport via ABC system, periplasmatic
   ATP [cytosol] + H2O [cytosol] + L-methionine-R-sulfoxide [periplasm] → ADP [cytosol] + H+ [cytosol] + L-methionine-R-sulfoxide [cytosol] + phosphate [cytosol]

737. L-Methionine Sulfoxide diffusion extracellular to periplasm
   L-Methionine Sulfoxide [extracellular space] ⇌ L-Methionine Sulfoxide [periplasm]

738. L-methionine S-oxide transport via ABC system, periplasmatic
   ATP [cytosol] + H2O [cytosol] + L-Methionine Sulfoxide [periplasm] → ADP [cytosol] + H+ [cytosol] + L-Methionine Sulfoxide [cytosol] + phosphate [cytosol]

739. D-Methionine diffusion extracellular to periplasm
   D-Methionine [extracellular space] ⇌ D-Methionine [periplasm]

740. D-methionine transport via ABC system, periplasmatic
   ATP [cytosol] + H2O [cytosol] + D-Methionine [periplasm] → ADP [cytosol] + H+ [cytosol] + D-Methionine [cytosol] + phosphate [cytosol]

741. L-methionine diffusion extracellular to periplasm
   L-methionine [extracellular space] ⇌ L-methionine [periplasm]

742. L-methionine transport via ABC system, periplasmatic
   ATP [cytosol] + H2O [cytosol] + L-methionine [periplasm] → ADP [cytosol] + H+ [cytosol] + L-methionine [cytosol] + phosphate [cytosol]

743. magnesium diffusion extracellular to periplasm
   magnesium [extracellular space] ⇌ magnesium [periplasm]

744. magnesium transport via ABC system, periplasmatic
   ATP [cytosol] + H2O [cytosol] + magnesium [periplasm] → ADP [cytosol] + H+ [cytosol] + magnesium [cytosol] + phosphate [cytosol]

745. magnesium transport in/out via permease (no H+), periplasmatic
   magnesium [cytosol] ⇌ magnesium [periplasm]

746. Misonidazole Glucuronide diffusion extracellular to periplasm
   Misonidazole Glucuronide [extracellular space] ⇌ Misonidazole Glucuronide [periplasm]

747. Glucuronate transport in via proton symport Misonidazole Glucuronide, periplasmatic
   H+ [periplasm] + Misonidazole Glucuronide [periplasm] → H+ [cytosol] + Misonidazole Glucuronide [cytosol]

748. beta-glucuronidase reaction product export Misonidazole, periplasmatic
   Misonidazole [cytosol] → Misonidazole [periplasm]

749. Misonidazole diffusion extracellular to periplasm
   Misonidazole [extracellular space] ⇌ Misonidazole [periplasm]

750. Menaquinone Secretion/ Uptake (Menaquinone 8), periplasmatic
   Menaquinone 8 [cytosol] ⇌ Menaquinone 8 [periplasm]

751. Menaquinone 8 diffusion extracellular to periplasm
   Menaquinone 8 [extracellular space] ⇌ Menaquinone 8 [periplasm]

752. Mn2+ diffusion extracellular to periplasm
   Mn2+ [extracellular space] ⇌ Mn2+ [periplasm]

753. manganese transport via ABC system, periplasmatic
   ATP [cytosol] + H2O [cytosol] + Mn2+ [periplasm] → ADP [cytosol] + H+ [cytosol] + Mn2+ [cytosol] + phosphate [cytosol]

754. manganese transport in via proton symport, periplasmatic
   H+ [periplasm] + Mn2+ [periplasm] → H+ [cytosol] + Mn2+ [cytosol]

755. D-Mannitol diffusion extracellular to periplasm
   D-Mannitol [extracellular space] ⇌ D-Mannitol [periplasm]

756. mannitol transport via PEP:Pyr PTS, periplasmatic
   D-Mannitol [periplasm] + Phosphoenolpyruvate [cytosol] → D-Mannitol 1-phosphate [cytosol] + Pyruvate [cytosol]

757. 3-(n-Morpholino)Propanesulfonic Acid diffusion extracellular to periplasm
   3-(n-Morpholino)Propanesulfonic Acid [extracellular space] ⇌ 3-(n-Morpholino)Propanesulfonic Acid [periplasm]

758. MOPS transport via ABC system, periplasmatic
   ATP [cytosol] + H2O [cytosol] + 3-(n-Morpholino)Propanesulfonic Acid [periplasm] → ADP [cytosol] + H+ [cytosol] + 3-(n-Morpholino)Propanesulfonic Acid [cytosol] + phosphate [cytosol]

759. Menaquinone 7 secretion, periplasmatic
   Menaquinone 7 [cytosol] → Menaquinone 7 [periplasm]

760. Menaquinone 7 diffusion extracellular to periplasm
   Menaquinone 7 [extracellular space] ⇌ Menaquinone 7 [periplasm]

761. Morphine 3-Glucuronide diffusion extracellular to periplasm
   Morphine 3-Glucuronide [extracellular space] ⇌ Morphine 3-Glucuronide [periplasm]

762. Glucuronate transport in via proton symport Morphine 3-Glucuronide, periplasmatic
   H+ [periplasm] + Morphine 3-Glucuronide [periplasm] → H+ [cytosol] + Morphine 3-Glucuronide [cytosol]

763. Morphine 6-Glucuronide diffusion extracellular to periplasm
   Morphine 6-Glucuronide [extracellular space] ⇌ Morphine 6-Glucuronide [periplasm]

764. Glucuronate transport in via proton symport Morphine 6-Glucuronide, periplasmatic
   H+ [periplasm] + Morphine 6-Glucuronide [periplasm] → H+ [cytosol] + Morphine 6-Glucuronide [cytosol]

765. beta-glucuronidase reaction product export Morphine, periplasmatic
   Morphine [cytosol] → Morphine [periplasm]

766. Morphine diffusion extracellular to periplasm
   Morphine [extracellular space] ⇌ Morphine [periplasm]

767. methanesulfonate diffusion extracellular to periplasm
   methanesulfonate [extracellular space] ⇌ methanesulfonate [periplasm]

768. methanesulfonate transport via ABC system (periplasm), periplasmatic
   ATP [cytosol] + H2O [cytosol] + methanesulfonate [periplasm] → ADP [cytosol] + H+ [cytosol] + methanesulfonate [cytosol] + phosphate [cytosol]

769. Transport of Thf, Extracellular , periplasmatic
   5-Methyltetrahydrofolate [cytosol] → 5-Methyltetrahydrofolate [periplasm]

770. Metronidazole Beta-D-Glucuronide diffusion extracellular to periplasm
   Metronidazole Beta-D-Glucuronide [extracellular space] ⇌ Metronidazole Beta-D-Glucuronide [periplasm]

771. Glucuronate transport in via proton symport Metronidazole Beta-D-Glucuronide, periplasmatic
   H+ [periplasm] + Metronidazole Beta-D-Glucuronide [periplasm] → H+ [cytosol] + Metronidazole Beta-D-Glucuronide [cytosol]

772. beta-glucuronidase reaction product export Metronidazole, periplasmatic
   Metronidazole [cytosol] → Metronidazole [periplasm]

773. Metronidazole diffusion extracellular to periplasm
   Metronidazole [extracellular space] ⇌ Metronidazole [periplasm]

774. Sodium diffusion extracellular to periplasm
   Sodium [extracellular space] ⇌ Sodium [periplasm]

775. Nicotinic acid transport by proton symport reversible, periplasmatic
   H+ [cytosol] + Nicotinate [cytosol] ⇌ H+ [periplasm] + Nicotinate [periplasm]

776. Nicotinate diffusion extracellular to periplasm
   Nicotinate [extracellular space] ⇌ Nicotinate [periplasm]

777. Sodium Proton Antiporter (H:Na Is 1:1), periplasmatic
   H+ [periplasm] + Sodium [cytosol] ⇌ H+ [cytosol] + Sodium [periplasm]

778. Nicotinamide transport by proton symport reversible, periplasmatic
   H+ [cytosol] + Nicotinamide [cytosol] ⇌ H+ [periplasm] + Nicotinamide [periplasm]

779. Nicotinamide diffusion extracellular to periplasm
   Nicotinamide [extracellular space] ⇌ Nicotinamide [periplasm]

780. Transport of Ammonium ion, periplasmatic
   Ammonium [periplasm] ⇌ Ammonium [cytosol]

781. Ammonium diffusion extracellular to periplasm
   Ammonium [extracellular space] ⇌ Ammonium [periplasm]

782. NMN diffusion extracellular to periplasm
   NMN [extracellular space] ⇌ NMN [periplasm]

783. NMN permease, periplasmatic
   NMN [periplasm] → NMN [cytosol]

784. Nitrite diffusion extracellular to periplasm
   Nitrite [extracellular space] ⇌ Nitrite [periplasm]

785. nitrite transport in via proton symport, irreversible, periplasmatic
   H+ [periplasm] + Nitrite [periplasm] → H+ [cytosol] + Nitrite [cytosol]

786. nitrate transport in via nitrite antiport, periplasmatic
   Nitrite [cytosol] + Nitrate [periplasm] → Nitrite [periplasm] + Nitrate [cytosol]

787. Nitrate diffusion extracellular to periplasm
   Nitrate [extracellular space] ⇌ Nitrate [periplasm]

788. nitrate transport via ABC system, periplasmatic, EC 3.6.3.26
   ATP [cytosol] + H2O [cytosol] + Nitrate [periplasm] → ADP [cytosol] + H+ [cytosol] + Nitrate [cytosol] + phosphate [cytosol]

789. nitrate transport in via proton symport, periplasmatic
   H+ [periplasm] + Nitrate [periplasm] → H+ [cytosol] + Nitrate [cytosol]

790. Nisoldipine (M5) Glucuronide diffusion extracellular to periplasm
   Nisoldipine (M5) Glucuronide [extracellular space] ⇌ Nisoldipine (M5) Glucuronide [periplasm]

791. Glucuronate transport in via proton symport Nisoldipine (M5) Glucuronide, periplasmatic
   H+ [periplasm] + Nisoldipine (M5) Glucuronide [periplasm] → H+ [cytosol] + Nisoldipine (M5) Glucuronide [cytosol]

792. beta-glucuronidase reaction product export Nisoldipine (M5), periplasmatic
   Nisoldipine (M5) [cytosol] → Nisoldipine (M5) [periplasm]

793. Nisoldipine (M5) diffusion extracellular to periplasm
   Nisoldipine (M5) [extracellular space] ⇌ Nisoldipine (M5) [periplasm]

794. Norverapamil Glucuronide diffusion extracellular to periplasm
   Norverapamil Glucuronide [extracellular space] ⇌ Norverapamil Glucuronide [periplasm]

795. Glucuronate transport in via proton symport Norverapamil Glucuronide, periplasmatic
   H+ [periplasm] + Norverapamil Glucuronide [periplasm] → H+ [cytosol] + Norverapamil Glucuronide [cytosol]

796. Norverapamil diffusion extracellular to periplasm
   Norverapamil [extracellular space] ⇌ Norverapamil [periplasm]

797. N-Hydroxylated Phenacetin Glucuronide diffusion extracellular to periplasm
   N-Hydroxylated Phenacetin Glucuronide [extracellular space] ⇌ N-Hydroxylated Phenacetin Glucuronide [periplasm]

798. Glucuronate transport in via proton symport N-Hydroxylated Phenacetin Glucuronide, periplasmatic
   N-Hydroxylated Phenacetin Glucuronide [periplasm] + H+ [periplasm] → N-Hydroxylated Phenacetin Glucuronide [cytosol] + H+ [cytosol]

799. beta-glucuronidase reaction product export N-Hydroxylated Phenacetin, periplasmatic
   N-Hydroxylated Phenacetin [cytosol] → N-Hydroxylated Phenacetin [periplasm]

800. N-Hydroxylated Phenacetin diffusion extracellular to periplasm
   N-Hydroxylated Phenacetin [extracellular space] ⇌ N-Hydroxylated Phenacetin [periplasm]

801. O2 transport in via diffusion, periplasmatic
   O2 [periplasm] → O2 [cytosol]

802. O2 diffusion extracellular to periplasm
   O2 [extracellular space] ⇌ O2 [periplasm]

803. octadecanoate (n-C18:0) diffusion extracellular to periplasm
   octadecanoate (n-C18:0) [extracellular space] ⇌ octadecanoate (n-C18:0) [periplasm]

804. Octadecanoate transport via proton symport, periplasmatic
   H+ [periplasm] + octadecanoate (n-C18:0) [periplasm] → H+ [cytosol] + octadecanoate (n-C18:0) [cytosol]

805. O-Desmethylepigalantamine Glucuronide diffusion extracellular to periplasm
   O-Desmethylepigalantamine Glucuronide [extracellular space] ⇌ O-Desmethylepigalantamine Glucuronide [periplasm]

806. Glucuronate transport in via proton symport O-Desmethylepigalantamine Glucuronide, periplasmatic
   H+ [periplasm] + O-Desmethylepigalantamine Glucuronide [periplasm] → H+ [cytosol] + O-Desmethylepigalantamine Glucuronide [cytosol]

807. beta-glucuronidase reaction product export O-Desmethylepigalantamine, periplasmatic
   O-Desmethylepigalantamine [cytosol] → O-Desmethylepigalantamine [periplasm]

808. O-Desmethylepigalantamine diffusion extracellular to periplasm
   O-Desmethylepigalantamine [extracellular space] ⇌ O-Desmethylepigalantamine [periplasm]

809. O-Desmethylgalantamine Glucuronide diffusion extracellular to periplasm
   O-Desmethylgalantamine Glucuronide [extracellular space] ⇌ O-Desmethylgalantamine Glucuronide [periplasm]

810. Glucuronate transport in via proton symport O-Desmethylgalantamine Glucuronide, periplasmatic
   H+ [periplasm] + O-Desmethylgalantamine Glucuronide [periplasm] → H+ [cytosol] + O-Desmethylgalantamine Glucuronide [cytosol]

811. beta-glucuronidase reaction product export O-Desmethylgalantamine, periplasmatic
   O-Desmethylgalantamine [cytosol] → O-Desmethylgalantamine [periplasm]

812. O-Desmethylgalantamine diffusion extracellular to periplasm
   O-Desmethylgalantamine [extracellular space] ⇌ O-Desmethylgalantamine [periplasm]

813. Etravarine Monohydroxylated Glucuronide (M7) diffusion extracellular to periplasm
   Etravarine Monohydroxylated Glucuronide (M7) [extracellular space] ⇌ Etravarine Monohydroxylated Glucuronide (M7) [periplasm]

814. Glucuronate transport in via proton symport Etravarine Monohydroxylated Glucuronide (M7), periplasmatic
   H+ [periplasm] + Etravarine Monohydroxylated Glucuronide (M7) [periplasm] → H+ [cytosol] + Etravarine Monohydroxylated Glucuronide (M7) [cytosol]

815. beta-glucuronidase reaction product export Etravarine Monohydroxylated (M1  M2  M3), periplasmatic
   Etravarine Monohydroxylated (M1, M2, M3) [cytosol] → Etravarine Monohydroxylated (M1, M2, M3) [periplasm]

816. Etravarine Monohydroxylated (M1, M2, M3) diffusion extracellular to periplasm
   Etravarine Monohydroxylated (M1, M2, M3) [extracellular space] ⇌ Etravarine Monohydroxylated (M1, M2, M3) [periplasm]

817. Phenobarbital O-Glucuronide diffusion extracellular to periplasm
   Phenobarbital O-Glucuronide [extracellular space] ⇌ Phenobarbital O-Glucuronide [periplasm]

818. Glucuronate transport in via proton symport Phenobarbital O-Glucuronide, periplasmatic
   H+ [periplasm] + Phenobarbital O-Glucuronide [periplasm] → H+ [cytosol] + Phenobarbital O-Glucuronide [cytosol]

819. beta-glucuronidase reaction product export P-Hydroxyphenobarbital, periplasmatic
   P-Hydroxyphenobarbital [cytosol] → P-Hydroxyphenobarbital [periplasm]

820. P-Hydroxyphenobarbital diffusion extracellular to periplasm
   P-Hydroxyphenobarbital [extracellular space] ⇌ P-Hydroxyphenobarbital [periplasm]

821. Oxalate secretion by diffusion, periplasmatic
   oxalate(2-) [cytosol] → oxalate(2-) [periplasm]

822. oxalate(2-) diffusion extracellular to periplasm
   oxalate(2-) [extracellular space] ⇌ oxalate(2-) [periplasm]

823. phenylacetate diffusion extracellular to periplasm
   phenylacetate [extracellular space] ⇌ phenylacetate [periplasm]

824. phenylacetate transport in via proton symporter, periplasmatic
   H+ [periplasm] + phenylacetate [periplasm] ⇌ H+ [cytosol] + phenylacetate [cytosol]

825. Lead diffusion extracellular to periplasm
   Lead [extracellular space] ⇌ Lead [periplasm]

826. Lead (Pb+2) ABC transporter, periplasmatic
   ATP [cytosol] + H2O [cytosol] + Lead [cytosol] → ADP [cytosol] + H+ [cytosol] + Lead [periplasm] + phosphate [cytosol]

827. p-Cresol diffusion extracellular to periplasm
   p-Cresol [extracellular space] ⇌ p-Cresol [periplasm]

828. p-cresol transport via proton symport, periplasmatic
   H+ [periplasm] + p-Cresol [periplasm] ⇌ H+ [cytosol] + p-Cresol [cytosol]

829. Protoheme diffusion extracellular to periplasm
   Protoheme [extracellular space] ⇌ Protoheme [periplasm]

830. Heme transport via ABC system, periplasmatic
   ATP [cytosol] + H2O [cytosol] + Protoheme [periplasm] → ADP [cytosol] + H+ [cytosol] + Protoheme [cytosol] + phosphate [cytosol]

831. L-phenylalanine diffusion extracellular to periplasm
   L-phenylalanine [extracellular space] ⇌ L-phenylalanine [periplasm]

832. L-phenylalanine transport via proton symport, periplasmatic
   H+ [periplasm] + L-phenylalanine [periplasm] → H+ [cytosol] + L-phenylalanine [cytosol]

833. Transport of L-Phenylalanine  via Diffusion, periplasmatic
   L-phenylalanine [periplasm] ⇌ L-phenylalanine [cytosol]

834. 3-(3-Hydroxyphenyl)Propionate Glucuronide diffusion extracellular to periplasm
   3-(3-Hydroxyphenyl)Propionate Glucuronide [extracellular space] ⇌ 3-(3-Hydroxyphenyl)Propionate Glucuronide [periplasm]

835. Glucuronate transport in via proton symport 3-(3-Hydroxyphenyl)Propionate Glucuronide, periplasmatic
   H+ [periplasm] + 3-(3-Hydroxyphenyl)Propionate Glucuronide [periplasm] → H+ [cytosol] + 3-(3-Hydroxyphenyl)Propionate Glucuronide [cytosol]

836. beta-glucuronidase reaction product export 3-(3-hydroxyphenyl)propionate, periplasmatic
   p-hydroxyphenylpropionic acid [cytosol] → p-hydroxyphenylpropionic acid [periplasm]

837. p-hydroxyphenylpropionic acid diffusion extracellular to periplasm
   p-hydroxyphenylpropionic acid [extracellular space] ⇌ p-hydroxyphenylpropionic acid [periplasm]

838. Phenacetin Glucuronide diffusion extracellular to periplasm
   Phenacetin Glucuronide [extracellular space] ⇌ Phenacetin Glucuronide [periplasm]

839. Glucuronate transport in via proton symport Phenacetin Glucuronide, periplasmatic
   H+ [periplasm] + Phenacetin Glucuronide [periplasm] → H+ [cytosol] + Phenacetin Glucuronide [cytosol]

840. Pimelate diffusion extracellular to periplasm
   Pimelate [extracellular space] ⇌ Pimelate [periplasm]

841. pimelate transport via diffusion, reversible, periplasmatic
   Pimelate [periplasm] ⇌ Pimelate [cytosol]

842. phosphate transport via ABC system, periplasmatic
   ATP [cytosol] + H2O [cytosol] + phosphate [periplasm] → ADP [cytosol] + H+ [cytosol] + 2 phosphate [cytosol]

843. PIt6b irreversible, periplasmatic
   H+ [periplasm] + phosphate [periplasm] → H+ [cytosol] + phosphate [cytosol]

844. PIt7ir, periplasmatic
   3 Sodium [periplasm] + phosphate [periplasm] → 3 Sodium [cytosol] + phosphate [cytosol]

845. hydrogenphosphate diffusion extracellular to periplasm
   phosphate [extracellular space] ⇌ phosphate [periplasm]

846. (R)-Pantothenate diffusion extracellular to periplasm
   (R)-Pantothenate [extracellular space] ⇌ (R)-Pantothenate [periplasm]

847. Pantothenate sodium symporter, periplasmatic
   Sodium [periplasm] + (R)-Pantothenate [periplasm] → Sodium [cytosol] + (R)-Pantothenate [cytosol]

848. Propionate transport via proton symport reversible, periplasmatic
   H+ [cytosol] + Propionate [cytosol] ⇌ H+ [periplasm] + Propionate [periplasm]

849. propionate diffusion extracellular to periplasm
   Propionate [extracellular space] ⇌ Propionate [periplasm]

850. Diphosphate exporter, periplasmatic
   Diphosphate [cytosol] → Diphosphate [periplasm]

851. Diphosphate diffusion extracellular to periplasm
   Diphosphate [extracellular space] ⇌ Diphosphate [periplasm]

852. Phenylpropanoate diffusion extracellular to periplasm
   Phenylpropanoate [extracellular space] ⇌ Phenylpropanoate [periplasm]

853. 3-phenylpropionate transport via proton symport, reversible, periplasmatic
   H+ [periplasm] + Phenylpropanoate [periplasm] ⇌ H+ [cytosol] + Phenylpropanoate [cytosol]

854. Probenecid Acyl Beta-D-Glucuronide diffusion extracellular to periplasm
   Probenecid Acyl Beta-D-Glucuronide [extracellular space] ⇌ Probenecid Acyl Beta-D-Glucuronide [periplasm]

855. Glucuronate transport in via proton symport Probenecid Acyl Beta-D-Glucuronide, periplasmatic
   H+ [periplasm] + Probenecid Acyl Beta-D-Glucuronide [periplasm] → H+ [cytosol] + Probenecid Acyl Beta-D-Glucuronide [cytosol]

856. beta-glucuronidase reaction product export Probenecid, periplasmatic
   Probenecid [cytosol] → Probenecid [periplasm]

857. Probenecid diffusion extracellular to periplasm
   Probenecid [extracellular space] ⇌ Probenecid [periplasm]

858. Prontosil Glucuronide diffusion extracellular to periplasm
   Prontosil Glucuronide [extracellular space] ⇌ Prontosil Glucuronide [periplasm]

859. Glucuronate transport in via proton symport Prontosil Glucuronide, periplasmatic
   H+ [periplasm] + Prontosil Glucuronide [periplasm] → H+ [cytosol] + Prontosil Glucuronide [cytosol]

860. beta-glucuronidase reaction product export Prontosil, periplasmatic
   Prontosil [cytosol] → Prontosil [periplasm]

861. Prontosil diffusion extracellular to periplasm
   Prontosil [extracellular space] ⇌ Prontosil [periplasm]

862. Propranolol Glucuronide diffusion extracellular to periplasm
   Propranolol Glucuronide [extracellular space] ⇌ Propranolol Glucuronide [periplasm]

863. Glucuronate transport in via proton symport Propranolol Glucuronide, periplasmatic
   H+ [periplasm] + Propranolol Glucuronide [periplasm] → H+ [cytosol] + Propranolol Glucuronide [cytosol]

864. beta-glucuronidase reaction product export Propranolol, periplasmatic
   Propranolol [cytosol] → Propranolol [periplasm]

865. Propranolol diffusion extracellular to periplasm
   Propranolol [extracellular space] ⇌ Propranolol [periplasm]

866. L-proline diffusion extracellular to periplasm
   L-proline [extracellular space] ⇌ L-proline [periplasm]

867. Transport of Proline via Pat4, periplasmatic
   L-proline [periplasm] ⇌ L-proline [cytosol]

868. L-proline transport via ABC system, periplasmatic
   ATP [cytosol] + H2O [cytosol] + L-proline [periplasm] → ADP [cytosol] + H+ [cytosol] + phosphate [cytosol] + L-proline [cytosol]

869. L proline transport in via proton symport, periplasmatic
   H+ [periplasm] + L-proline [periplasm] → H+ [cytosol] + L-proline [cytosol]

870. Na+/Proline-L Symporter, periplasmatic
   Sodium [periplasm] + L-proline [periplasm] → Sodium [cytosol] + L-proline [cytosol]

871. Paroxetine Mii Glucuronide diffusion extracellular to periplasm
   Paroxetine Mii Glucuronide [extracellular space] ⇌ Paroxetine Mii Glucuronide [periplasm]

872. Glucuronate transport in via proton symport Paroxetine Mii Glucuronide, periplasmatic
   H+ [periplasm] + Paroxetine Mii Glucuronide [periplasm] → H+ [cytosol] + Paroxetine Mii Glucuronide [cytosol]

873. beta-glucuronidase reaction product export Paroxetine Mii, periplasmatic
   Paroxetine Mii [cytosol] → Paroxetine Mii [periplasm]

874. Paroxetine Mii diffusion extracellular to periplasm
   Paroxetine Mii [extracellular space] ⇌ Paroxetine Mii [periplasm]

875. Paroxetine Mi Glucuronide diffusion extracellular to periplasm
   Paroxetine Mi Glucuronide [extracellular space] ⇌ Paroxetine Mi Glucuronide [periplasm]

876. Glucuronate transport in via proton symport Paroxetine Mi Glucuronide, periplasmatic
   H+ [periplasm] + Paroxetine Mi Glucuronide [periplasm] → H+ [cytosol] + Paroxetine Mi Glucuronide [cytosol]

877. beta-glucuronidase reaction product export Paroxetine Mi, periplasmatic
   Paroxetine Mi [cytosol] → Paroxetine Mi [periplasm]

878. Paroxetine Mi diffusion extracellular to periplasm
   Paroxetine Mi [extracellular space] ⇌ Paroxetine Mi [periplasm]

879. pitavastatin-glucuronide diffusion extracellular to periplasm
   pitavastatin-glucuronide [extracellular space] ⇌ pitavastatin-glucuronide [periplasm]

880. Glucuronate transport in via proton symport pitavastatin-glucuronide, periplasmatic
   H+ [periplasm] + pitavastatin-glucuronide [periplasm] → H+ [cytosol] + pitavastatin-glucuronide [cytosol]

881. beta-glucuronidase reaction product export pitavastatin, periplasmatic
   pitavastatin [cytosol] → pitavastatin [periplasm]

882. pitavastatin diffusion extracellular to periplasm
   pitavastatin [extracellular space] ⇌ pitavastatin [periplasm]

883. pravastatin glucuronide diffusion extracellular to periplasm
   pravastatin glucuronide [extracellular space] ⇌ pravastatin glucuronide [periplasm]

884. Glucuronate transport in via proton symport pravastatin glucuronide, periplasmatic
   H+ [periplasm] + pravastatin glucuronide [periplasm] → H+ [cytosol] + pravastatin glucuronide [cytosol]

885. beta-glucuronidase reaction product export pravastatin, periplasmatic
   pravastatin [cytosol] → pravastatin [periplasm]

886. pravastatin diffusion extracellular to periplasm
   pravastatin [extracellular space] ⇌ pravastatin [periplasm]

887. Pyridoxamine diffusion extracellular to periplasm
   Pyridoxamine [extracellular space] ⇌ Pyridoxamine [periplasm]

888. Pyridoxamine transport via ECF transporter, periplasmatic
   ATP [cytosol] + H2O [cytosol] + Pyridoxamine [periplasm] → ADP [cytosol] + H+ [cytosol] + phosphate [cytosol] + Pyridoxamine [cytosol]

889. Pyridoxine diffusion extracellular to periplasm
   Pyridoxine [extracellular space] ⇌ Pyridoxine [periplasm]

890. Pyridoxine transport via ECF transporter, periplasmatic
   ATP [cytosol] + H2O [cytosol] + Pyridoxine [periplasm] → ADP [cytosol] + H+ [cytosol] + phosphate [cytosol] + Pyridoxine [cytosol]

891. Pyridoxal diffusion extracellular to periplasm
   Pyridoxal [extracellular space] ⇌ Pyridoxal [periplasm]

892. Pyridoxal transport via ECF transporter, periplasmatic
   ATP [cytosol] + H2O [cytosol] + Pyridoxal [periplasm] → ADP [cytosol] + H+ [cytosol] + phosphate [cytosol] + Pyridoxal [cytosol]

893. Lactam N-Glucuronide Of R406 diffusion extracellular to periplasm
   Lactam N-Glucuronide Of R406 [extracellular space] ⇌ Lactam N-Glucuronide Of R406 [periplasm]

894. Glucuronate transport in via proton symport Lactam N-Glucuronide Of R406, periplasmatic
   H+ [periplasm] + Lactam N-Glucuronide Of R406 [periplasm] → H+ [cytosol] + Lactam N-Glucuronide Of R406 [cytosol]

895. beta-glucuronidase reaction product export R406, periplasmatic
   R406 [cytosol] → R406 [periplasm]

896. R406 diffusion extracellular to periplasm
   R406 [extracellular space] ⇌ R406 [periplasm]

897. Glucuronide R529 diffusion extracellular to periplasm
   Glucuronide R529 [extracellular space] ⇌ Glucuronide R529 [periplasm]

898. Glucuronate transport in via proton symport Glucuronide R529, periplasmatic
   H+ [periplasm] + Glucuronide R529 [periplasm] → H+ [cytosol] + Glucuronide R529 [cytosol]

899. beta-glucuronidase reaction product export R529, periplasmatic
   R529 [cytosol] → R529 [periplasm]

900. R529 diffusion extracellular to periplasm
   R529 [extracellular space] ⇌ R529 [periplasm]

901. R788 (Fostamatinib) diffusion extracellular to periplasm
   R788 (Fostamatinib) [extracellular space] ⇌ R788 (Fostamatinib) [periplasm]

902. regorafenib-N-?î?Ö-glucuronide diffusion extracellular to periplasm
   regorafenib-N-ß-glucuronide [extracellular space] ⇌ regorafenib-N-ß-glucuronide [periplasm]

903. Glucuronate transport in via proton symport regorafenib-glucuronide, periplasmatic
   H+ [periplasm] + regorafenib-N-ß-glucuronide [periplasm] → H+ [cytosol] + regorafenib-N-ß-glucuronide [cytosol]

904. beta-glucuronidase reaction product export regorafenib, periplasmatic
   Regorafenib [cytosol] → Regorafenib [periplasm]

905. Regorafenib diffusion extracellular to periplasm
   Regorafenib [extracellular space] ⇌ Regorafenib [periplasm]

906. Repaglinide Acyl-Beta-D-Glucuronide diffusion extracellular to periplasm
   Repaglinide Acyl-Beta-D-Glucuronide [extracellular space] ⇌ Repaglinide Acyl-Beta-D-Glucuronide [periplasm]

907. Glucuronate transport in via proton symport Repaglinide Acyl-Beta-D-Glucuronide, periplasmatic
   H+ [periplasm] + Repaglinide Acyl-Beta-D-Glucuronide [periplasm] → H+ [cytosol] + Repaglinide Acyl-Beta-D-Glucuronide [cytosol]

908. beta-glucuronidase reaction product export Repaglinide, periplasmatic
   Repaglinide [cytosol] → Repaglinide [periplasm]

909. Repaglinide diffusion extracellular to periplasm
   Repaglinide [extracellular space] ⇌ Repaglinide [periplasm]

910. Riboflavin diffusion extracellular to periplasm
   Riboflavin [extracellular space] ⇌ Riboflavin [periplasm]

911. riboflavin transport in via proton symport reversible, periplasmatic
   H+ [periplasm] + Riboflavin [periplasm] ⇌ H+ [cytosol] + Riboflavin [cytosol]

912. D-ribose diffusion extracellular to periplasm
   D-ribose [extracellular space] ⇌ D-ribose [periplasm]

913. D-ribose transport via ABC system, periplasmatic, EC 3.6.3.17
   ATP [cytosol] + H2O [cytosol] + D-ribose [periplasm] → ADP [cytosol] + H+ [cytosol] + phosphate [cytosol] + D-ribose [cytosol]

914. D-ribose transport out via ABC system, periplasmatic
   ATP [cytosol] + H2O [cytosol] + D-ribose [cytosol] → ADP [cytosol] + H+ [cytosol] + phosphate [cytosol] + D-ribose [periplasm]

915. L-Rhamnose diffusion extracellular to periplasm
   L-Rhamnose [extracellular space] ⇌ L-Rhamnose [periplasm]

916. L-rhamnose transport via proton symport, periplasmatic
   H+ [periplasm] + L-Rhamnose [periplasm] ⇌ H+ [cytosol] + L-Rhamnose [cytosol]

917. SKF 104557 Carbamyl Glucuronide diffusion extracellular to periplasm
   SKF 104557 Carbamyl Glucuronide [extracellular space] ⇌ SKF 104557 Carbamyl Glucuronide [periplasm]

918. Glucuronate transport in via proton symport SKF 104557 Carbamyl Glucuronide, periplasmatic
   H+ [periplasm] + SKF 104557 Carbamyl Glucuronide [periplasm] → H+ [cytosol] + SKF 104557 Carbamyl Glucuronide [cytosol]

919. beta-glucuronidase reaction product export SKF 104557  (N-Despropyl Ropinirole), periplasmatic
   SKF 104557 (N-Despropyl Ropinirole) [cytosol] → SKF 104557 (N-Despropyl Ropinirole) [periplasm]

920. SKF 104557  (N-Despropyl Ropinirole) diffusion extracellular to periplasm
   SKF 104557 (N-Despropyl Ropinirole) [extracellular space] ⇌ SKF 104557 (N-Despropyl Ropinirole) [periplasm]